Carbon metabolism - Serratia proteamaculans
KEGG pathway spe01200
Organism: Serratia proteamaculans (Prokaryotes > Bacteria > Enterobacteria > Serratia)
Projected from a reference pathway through KEGG orthologs, so not all of it need apply to this organism.
Class: Pathway map

Carbon metabolism is the most basic aspect of life. This map presents an overall view of central carbon metabolism, where the number of carbons is shown for each compound denoted by a circle, excluding a cofactor (CoA, CoM, THF, or THMPT) that is replaced by an asterisk. The map contains carbon utilization pathways of glycolysis (map00010), pentose phosphate pathway (map00030), and citrate cycle (map00020), and six known carbon fixation pathways (map00710 and map00720) as well as some pathways of methane metabolism (map00680). The six carbon fixation pathways are: (1) reductive pentose phosphate cycle (Calvin cycle) in plants and cyanobacteria that perform oxygenic photosynthesis, (2) reductive citrate cycle in photosynthetic green sulfur bacteria and some chemolithoautotrophs, (3) 3-hydroxypropionate bi-cycle in photosynthetic green nonsulfur bacteria, two variants of 4-hydroxybutyrate pathways in Crenarchaeota called (4) hydroxypropionate-hydroxybutyrate cycle and (5) dicarboxylate-hydroxybutyrate cycle, and (6) reductive acetyl-CoA pathway in methanogenic bacteria.

Pentose phosphate pathway (Pentose phosphate cycle) (module M00004, complete in this genome):
(1) beta-D-Glucose 6-phosphate => D-Glucono-1,5-lactone 6-phosphate. beta-D-Glucose 6-phosphate + NADP+ <=> D-Glucono-1,5-lactone 6-phosphate + NADPH + H+ (R02736, EC 1.1.1.363, 1.1.1.49). Catalysed by glucose-6-phosphate 1-dehydrogenase: Spro_2768. Alternatively: beta-D-Glucose 6-phosphate + NAD+ <=> D-Glucono-1,5-lactone 6-phosphate + NADH + H+ (R10907, EC 1.1.1.363). Catalysed by glucose-6-phosphate 1-dehydrogenase: Spro_2768.
(2) D-Glucono-1,5-lactone 6-phosphate => 6-Phospho-D-gluconate. D-Glucono-1,5-lactone 6-phosphate + H2O <=> 6-Phospho-D-gluconate (R02035, EC 3.1.1.31). Catalysed by 6-phosphogluconolactonase: Spro_1307, Spro_4373.
(3) 6-Phospho-D-gluconate => D-Ribulose 5-phosphate. 6-Phospho-D-gluconate + NADP+ <=> D-Ribulose 5-phosphate + CO2 + NADPH + H+ (R01528, EC 1.1.1.44). Catalysed by 6-phosphogluconate dehydrogenase: Spro_1608. Alternatively: 6-Phospho-D-gluconate + NAD+ <=> D-Ribulose 5-phosphate + CO2 + NADH + H+ (R10221, EC 1.1.1.343). Catalysed by 6-phosphogluconate dehydrogenase: Spro_1608.
(4) D-Ribulose 5-phosphate <=> D-Xylulose 5-phosphate (R01529, EC 5.1.3.1). Catalysed by ribulose-phosphate 3-epimerase: Spro_4601.
(5) From the product of step 3: D-Ribulose 5-phosphate <=> D-Ribose 5-phosphate. D-Ribose 5-phosphate <=> D-Ribulose 5-phosphate (R01056, EC 5.3.1.6). Catalysed by ribose 5-phosphate isomerase A: Spro_3924.
(6) D-Ribose 5-phosphate + D-Xylulose 5-phosphate <=> Sedoheptulose 7-phosphate + D-Glyceraldehyde 3-phosphate. Sedoheptulose 7-phosphate + D-Glyceraldehyde 3-phosphate <=> D-Ribose 5-phosphate + D-Xylulose 5-phosphate (R01641, EC 2.2.1.1). Catalysed by transketolase: Spro_3480, Spro_3954.
(7) Sedoheptulose 7-phosphate + D-Glyceraldehyde 3-phosphate <=> D-Erythrose 4-phosphate + D-Fructose 6-phosphate (R08575, EC 2.2.1.2). Catalysed by transaldolase: Spro_0688, Spro_3479.
(8) D-Erythrose 4-phosphate + D-Xylulose 5-phosphate <=> D-Fructose 6-phosphate + D-Glyceraldehyde 3-phosphate. D-Fructose 6-phosphate + D-Glyceraldehyde 3-phosphate <=> D-Erythrose 4-phosphate + D-Xylulose 5-phosphate (R01067, EC 2.2.1.1). Catalysed by transketolase: Spro_3480, Spro_3954.
(9) D-Fructose 6-phosphate <=> alpha-D-Glucose 6-phosphate. alpha-D-Glucose 6-phosphate <=> D-Fructose 6-phosphate (R13199, EC 5.3.1.9). Catalysed by glucose-6-phosphate isomerase: Spro_4477; glucose-6-phosphate isomerase, archaeal: Spro_4276, Spro_4277.
(10) alpha-D-Glucose 6-phosphate <=> beta-D-Glucose 6-phosphate (R02739, EC 5.3.1.9). Catalysed by glucose-6-phosphate isomerase: Spro_4477; glucose-6-phosphate isomerase, archaeal: Spro_4276, Spro_4277.

Glycolysis (Embden-Meyerhof pathway), glucose => pyruvate (module M00001, complete in this genome):
(1) alpha-D-Glucose => alpha-D-Glucose 6-phosphate. ATP + alpha-D-Glucose <=> ADP + alpha-D-Glucose 6-phosphate (R01786, EC 2.7.1.2). Catalysed by glucokinase: Spro_3407.
(2) alpha-D-Glucose 6-phosphate <=> D-Fructose 6-phosphate. Reaction R13199 (Spro_4477, Spro_4276, Spro_4277), as in step 9 of module M00004.
(3) D-Fructose 6-phosphate => D-Fructose 1,6-bisphosphate. ATP + D-Fructose 6-phosphate <=> ADP + D-Fructose 1,6-bisphosphate (R00756, EC 2.7.1.11). Catalysed by 6-phosphofructokinase 1: Spro_2258, Spro_4807.
(4) D-Fructose 1,6-bisphosphate <=> Glycerone phosphate + D-Glyceraldehyde 3-phosphate (R01068, EC 4.1.2.13). Catalysed by fructose-bisphosphate aldolase, class II: Spro_1033, Spro_2255, Spro_3944; fructose-bisphosphate aldolase, class I: Spro_3568.
(5) Glycerone phosphate <=> D-Glyceraldehyde 3-phosphate. D-Glyceraldehyde 3-phosphate <=> Glycerone phosphate (R01015, EC 5.3.1.1). Catalysed by triosephosphate isomerase (TIM): Spro_4805.
(6) D-Glyceraldehyde 3-phosphate <=> 3-Phospho-D-glyceroyl phosphate. D-Glyceraldehyde 3-phosphate + Orthophosphate + NAD+ <=> 3-Phospho-D-glyceroyl phosphate + NADH + H+ (R01061, EC 1.2.1.12). Catalysed by glyceraldehyde 3-phosphate dehydrogenase (phosphorylating): Spro_2728, Spro_3119.
(7) 3-Phospho-D-glyceroyl phosphate <=> 3-Phospho-D-glycerate. ATP + 3-Phospho-D-glycerate <=> ADP + 3-Phospho-D-glyceroyl phosphate (R01512, EC 2.7.2.3). Catalysed by phosphoglycerate kinase: Spro_3945.
(8) 3-Phospho-D-glycerate <=> 2-Phospho-D-glycerate. 2-Phospho-D-glycerate <=> 3-Phospho-D-glycerate (R01518, EC 5.4.2.11, 5.4.2.12). Catalysed by 2,3-bisphosphoglycerate-dependent phosphoglycerate mutase: Spro_1288; 2,3-bisphosphoglycerate-independent phosphoglycerate mutase: Spro_4819; 2,3-bisphosphoglycerate-dependent phosphoglycerate mutase: Spro_0678.
(9) 2-Phospho-D-glycerate <=> Phosphoenolpyruvate. 2-Phospho-D-glycerate <=> Phosphoenolpyruvate + H2O (R00658, EC 4.2.1.11). Catalysed by enolase 1/2/3: Spro_0795.
(10) Phosphoenolpyruvate => Pyruvate. ATP + Pyruvate <=> ADP + Phosphoenolpyruvate (R00200, EC 2.7.1.40). Catalysed by pyruvate kinase: Spro_2187, Spro_2770.

Citrate cycle (TCA cycle, Krebs cycle) (module M00009, complete in this genome):
(1) Acetyl-CoA + Oxaloacetate <=> Citrate. Citrate + CoA <=> Acetyl-CoA + H2O + Oxaloacetate (R00351, EC 2.3.3.1). Catalysed by citrate synthase: Spro_1262.
(2) Citrate => Isocitrate. Citrate <=> cis-Aconitate + H2O (R01325, EC 4.2.1.3). Catalysed by aconitate hydratase: Spro_2654; aconitate hydratase 2 / 2-methylisocitrate dehydratase: Spro_4008. Then: Isocitrate <=> cis-Aconitate + H2O (R01900, EC 4.2.1.3). Catalysed by aconitate hydratase: Spro_2654; aconitate hydratase 2 / 2-methylisocitrate dehydratase: Spro_4008. Alternatively: Citrate <=> Isocitrate (R01324, EC 4.2.1.3). Catalysed by aconitate hydratase: Spro_2654; aconitate hydratase 2 / 2-methylisocitrate dehydratase: Spro_4008.
(3) Isocitrate => 2-Oxoglutarate. Isocitrate + NADP+ <=> Oxalosuccinate + NADPH + H+ (R01899, EC 1.1.1.42). Catalysed by isocitrate dehydrogenase: Spro_2025. Then: Oxalosuccinate <=> 2-Oxoglutarate + CO2 (R00268, EC 1.1.1.42). Catalysed by isocitrate dehydrogenase: Spro_2025. Alternatively: Isocitrate + NADP+ <=> 2-Oxoglutarate + CO2 + NADPH + H+ (R00267, EC 1.1.1.42). Catalysed by isocitrate dehydrogenase: Spro_2025.
(4) 2-Oxoglutarate + Enzyme N6-(lipoyl)lysine => [Dihydrolipoyllysine-residue succinyltransferase] S-succinyldihydrolipoyllysine. 2-Oxoglutarate + Thiamin diphosphate <=> 3-Carboxy-1-hydroxypropyl-ThPP + CO2 (R00621, EC 1.2.4.2). Catalysed by 2-oxoglutarate dehydrogenase E1 component: Spro_1267. Then: 3-Carboxy-1-hydroxypropyl-ThPP + Enzyme N6-(lipoyl)lysine <=> [Dihydrolipoyllysine-residue succinyltransferase] S-succinyldihydrolipoyllysine + Thiamin diphosphate (R03316, EC 1.2.4.2). Catalysed by 2-oxoglutarate dehydrogenase E1 component: Spro_1267. Alternatively: 2-Oxoglutarate + Enzyme N6-(lipoyl)lysine <=> [Dihydrolipoyllysine-residue succinyltransferase] S-succinyldihydrolipoyllysine + CO2 (R01700, EC 1.2.4.2). Catalysed by 2-oxoglutarate dehydrogenase E1 component: Spro_1267.
(5) [Dihydrolipoyllysine-residue succinyltransferase] S-succinyldihydrolipoyllysine => Succinyl-CoA + Enzyme N6-(dihydrolipoyl)lysine. Succinyl-CoA + Enzyme N6-(dihydrolipoyl)lysine <=> CoA + [Dihydrolipoyllysine-residue succinyltransferase] S-succinyldihydrolipoyllysine (R02570, EC 2.3.1.61). Catalysed by 2-oxoglutarate dehydrogenase E2 component (dihydrolipoamide succinyltransferase): Spro_1268.
(6) Enzyme N6-(dihydrolipoyl)lysine => Enzyme N6-(lipoyl)lysine. Enzyme N6-(dihydrolipoyl)lysine + NAD+ <=> Enzyme N6-(lipoyl)lysine + NADH + H+ (R07618, EC 1.8.1.4). Catalysed by dihydrolipoyl dehydrogenase: Spro_4009, Spro_4777.
(7) Succinyl-CoA <=> Succinate. ATP + Succinate + CoA <=> ADP + Orthophosphate + Succinyl-CoA (R00405, EC 6.2.1.5). Catalysed by succinyl-CoA synthetase alpha subunit: Spro_1270; succinyl-CoA synthetase beta subunit: Spro_1269.
(8) Succinate <=> Fumarate. Quinone + Succinate <=> Hydroquinone + Fumarate (R02164, EC 1.3.5.1). Catalysed by succinate dehydrogenase flavoprotein subunit: Spro_1265; succinate dehydrogenase iron-sulfur subunit: Spro_1266; succinate dehydrogenase cytochrome b subunit: Spro_1263; succinate dehydrogenase membrane anchor subunit: Spro_1264; succinate dehydrogenase flavoprotein subunit: Spro_0419; succinate dehydrogenase iron-sulfur subunit: Spro_0418; succinate dehydrogenase subunit C: Spro_0417; succinate dehydrogenase subunit D: Spro_0416, subunit.
(9) Fumarate <=> (S)-Malate. (S)-Malate <=> Fumarate + H2O (R01082, EC 4.2.1.2). Catalysed by fumarate hydratase, class I: Spro_4022; fumarate hydratase, class II: Spro_2279.
(10) (S)-Malate => Oxaloacetate. (S)-Malate + NAD+ <=> Oxaloacetate + NADH + H+ (R00342, EC 1.1.1.37). Catalysed by malate dehydrogenase: Spro_0469. Alternatively: (S)-Malate + Quinone <=> Oxaloacetate + Hydroquinone (R00361, EC 1.1.5.4). Catalysed by malate dehydrogenase (quinone): Spro_1524.

Glyoxylate cycle (module M00012, complete in this genome):
(1) Acetyl-CoA + Oxaloacetate <=> Citrate. Reaction R00351 (Spro_1262), as in step 1 of module M00009.
(2) Citrate => cis-Aconitate. Reaction R01325 (Spro_2654, Spro_4008), as in step 2 of module M00009.
(3) cis-Aconitate => Isocitrate. Reaction R01900 (Spro_2654, Spro_4008), as in step 2 of module M00009.
(4) Isocitrate => Glyoxylate. Isocitrate <=> Succinate + Glyoxylate (R00479, EC 4.1.3.1). Catalysed by isocitrate/methylisocitrate lyase: Spro_4502.
(5) Acetyl-CoA + Glyoxylate <=> (S)-Malate. (S)-Malate + CoA <=> Acetyl-CoA + H2O + Glyoxylate (R00472, EC 2.3.3.9). Catalysed by malate synthase: Spro_4503.
(6) (S)-Malate <=> Oxaloacetate. Reaction R00342 (Spro_0469), as in step 10 of module M00009.

Entner-Doudoroff pathway, glucose-6P => glyceraldehyde-3P + pyruvate (module M00008, complete in this genome):
(1) beta-D-Glucose 6-phosphate => D-Glucono-1,5-lactone 6-phosphate. Reaction R02736 (Spro_2768), as in step 1 of module M00004.
(2) D-Glucono-1,5-lactone 6-phosphate => 6-Phospho-D-gluconate. Reaction R02035 (Spro_1307, Spro_4373), as in step 2 of module M00004.
(3) 6-Phospho-D-gluconate => 2-Dehydro-3-deoxy-6-phospho-D-gluconate. 6-Phospho-D-gluconate <=> 2-Dehydro-3-deoxy-6-phospho-D-gluconate + H2O (R02036, EC 4.2.1.12). Catalysed by phosphogluconate dehydratase: Spro_4499.
(4) 2-Dehydro-3-deoxy-6-phospho-D-gluconate <=> D-Glyceraldehyde 3-phosphate + Pyruvate (R05605, EC 4.1.2.14). Catalysed by 2-dehydro-3-deoxyphosphogluconate aldolase / (4S)-4-hydroxy-2-oxoglutarate aldolase: Spro_2767, Spro_4500.

Glycine cleavage system (module M00621, complete in this genome):
(1) Glycine + Lipoylprotein <=> [Protein]-S8-aminomethyldihydrolipoyllysine + CO2 (R03425, EC 1.4.4.2). Catalysed by glycine cleavage system P protein (glycine dehydrogenase): Spro_3914.
(2) [Protein]-S8-aminomethyldihydrolipoyllysine + Tetrahydrofolate <=> Dihydrolipoylprotein + 5,10-Methylenetetrahydrofolate + Ammonia (R04125, EC 2.1.2.10). Catalysed by glycine cleavage system T protein (aminomethyltransferase): Spro_3916.
(3) Dihydrolipoylprotein => Lipoylprotein. Dihydrolipoylprotein + NAD+ <=> Lipoylprotein + NADH + H+ (R03815, EC 1.8.1.4). Catalysed by dihydrolipoyl dehydrogenase: Spro_4009, Spro_4777.
(4) From the substrate of step 2: Glycine + Tetrahydrofolate => Ammonia + 5,10-Methylenetetrahydrofolate. Glycine + Tetrahydrofolate + NAD+ <=> 5,10-Methylenetetrahydrofolate + Ammonia + CO2 + NADH + H+ (R01221, EC 1.4.1.27). Catalysed by glycine cleavage system P protein (glycine dehydrogenase): Spro_3914; dihydrolipoyl dehydrogenase: Spro_4009, Spro_4777; glycine cleavage system T protein (aminomethyltransferase): Spro_3916; glycine cleavage system H protein: Spro_3915.

Serine biosynthesis, glycerate-3P => serine (module M00020, complete in this genome):
(1) 3-Phospho-D-glycerate => 3-Phosphonooxypyruvate. 3-Phospho-D-glycerate + NAD+ <=> 3-Phosphonooxypyruvate + NADH + H+ (R01513, EC 1.1.1.95). Catalysed by D-3-phosphoglycerate dehydrogenase / 2-oxoglutarate reductase: Spro_3923.
(2) 3-Phosphonooxypyruvate => O-Phospho-L-serine. O-Phospho-L-serine + 2-Oxoglutarate <=> 3-Phosphonooxypyruvate + L-Glutamate (R04173, EC 2.6.1.52). Catalysed by phosphoserine aminotransferase: Spro_1706.
(3) O-Phospho-L-serine => L-Serine. O-Phospho-L-serine + H2O <=> L-Serine + Orthophosphate (R00582, EC 3.1.3.3). Catalysed by phosphoserine phosphatase: Spro_0666.

Pyruvate oxidation, pyruvate => acetyl-CoA (module M00307, complete in this genome):
(1) Pyruvate + Thiamin diphosphate => 2-(alpha-Hydroxyethyl)thiamine diphosphate. Pyruvate + Thiamin diphosphate <=> 2-(alpha-Hydroxyethyl)thiamine diphosphate + CO2 (R00014, EC 1.2.4.1). Catalysed by pyruvate dehydrogenase E1 component: Spro_4011.
(2) 2-(alpha-Hydroxyethyl)thiamine diphosphate + Enzyme N6-(lipoyl)lysine <=> [Dihydrolipoyllysine-residue acetyltransferase] S-acetyldihydrolipoyllysine + Thiamin diphosphate (R03270, EC 1.2.4.1). Catalysed by pyruvate dehydrogenase E1 component: Spro_4011.
(3) [Dihydrolipoyllysine-residue acetyltransferase] S-acetyldihydrolipoyllysine => Acetyl-CoA + Enzyme N6-(dihydrolipoyl)lysine. Acetyl-CoA + Enzyme N6-(dihydrolipoyl)lysine <=> CoA + [Dihydrolipoyllysine-residue acetyltransferase] S-acetyldihydrolipoyllysine (R02569, EC 2.3.1.12). Catalysed by pyruvate dehydrogenase E2 component (dihydrolipoyllysine-residue acetyltransferase): Spro_4010.
* Alternative to steps 1-3: Pyruvate => Acetyl-CoA. Pyruvate + CoA + NAD+ <=> Acetyl-CoA + CO2 + NADH + H+ (R00209, EC 1.2.1.104). Catalysed by pyruvate dehydrogenase E1 component: Spro_4011; dihydrolipoyl dehydrogenase: Spro_4009, Spro_4777; pyruvate dehydrogenase E2 component (dihydrolipoyllysine-residue acetyltransferase): Spro_4010. Alternatively: 2 Reduced ferredoxin + Acetyl-CoA + CO2 + 2 H+ <=> 2 Oxidized ferredoxin + Pyruvate + CoA (R01196, EC 1.2.7.1). Catalysed by pyruvate-ferredoxin/flavodoxin oxidoreductase: Spro_2604. Alternatively: Pyruvate + CoA + Oxidized flavodoxin <=> Acetyl-CoA + CO2 + Reduced flavodoxin (R10866, EC 1.2.8.1). Catalysed by pyruvate-ferredoxin/flavodoxin oxidoreductase: Spro_2604.
(4) Enzyme N6-(dihydrolipoyl)lysine => Enzyme N6-(lipoyl)lysine. Reaction R07618 (Spro_4009, Spro_4777), as in step 6 of module M00009.

Cysteine biosynthesis, serine => cysteine (module M00021, complete in this genome):
(1) L-Serine => O-Acetyl-L-serine. L-Serine + Acetyl-CoA <=> O-Acetyl-L-serine + CoA (R00586, EC 2.3.1.30). Catalysed by serine O-acetyltransferase: Spro_2495, Spro_4814.
(2) O-Acetyl-L-serine + Hydrogen sulfide => L-Cysteine. O-Acetyl-L-serine + Hydrogen sulfide <=> L-Cysteine + Acetate (R00897, EC 2.5.1.47). Catalysed by cysteine synthase: Spro_1105, Spro_3447.

Phosphate acetyltransferase-acetate kinase pathway, acetyl-CoA => acetate (module M00579, complete in this genome):
(1) Acetyl-CoA <=> Acetyl phosphate. Acetyl-CoA + Orthophosphate <=> CoA + Acetyl phosphate (R00230, EC 2.3.1.8). Catalysed by phosphate acetyltransferase: Spro_3317.
(2) Acetyl phosphate <=> Acetate. ATP + Acetate <=> ADP + Acetyl phosphate (R00315, EC 2.7.2.1). Catalysed by acetate kinase: Spro_3316.

Reductive pentose phosphate cycle (Calvin cycle) (module M00165, partly present):
(1) CO2 + D-Ribulose 1,5-bisphosphate => 3-Phospho-D-glycerate. Reaction R00024. No gene is listed for this step.
(2) 3-Phospho-D-glycerate <=> 3-Phospho-D-glyceroyl phosphate. Reaction R01512 (Spro_3945), as in step 7 of module M00001.
(3) 3-Phospho-D-glyceroyl phosphate <=> D-Glyceraldehyde 3-phosphate. Reaction R01061 (Spro_2728, Spro_3119), as in step 6 of module M00001.
(4) D-Glyceraldehyde 3-phosphate <=> Glycerone phosphate. Reaction R01015 (Spro_4805), as in step 5 of module M00001.
(5) D-Glyceraldehyde 3-phosphate + Glycerone phosphate <=> D-Fructose 1,6-bisphosphate. Reaction R01068 (Spro_1033, Spro_2255, Spro_3944, Spro_3568), as in step 4 of module M00001.
(6) D-Fructose 1,6-bisphosphate => D-Fructose 6-phosphate. D-Fructose 1,6-bisphosphate + H2O <=> D-Fructose 6-phosphate + Orthophosphate (R00762, EC 3.1.3.11). Catalysed by fructose-1,6-bisphosphatase II: Spro_4799; fructose-1,6-bisphosphatase I: Spro_0464.
(7) D-Fructose 6-phosphate + D-Glyceraldehyde 3-phosphate <=> D-Erythrose 4-phosphate + D-Xylulose 5-phosphate. Reaction R01067 (Spro_3480, Spro_3954), as in step 8 of module M00004.
(8) D-Erythrose 4-phosphate + Glycerone phosphate => Sedoheptulose 1,7-bisphosphate. Sedoheptulose 1,7-bisphosphate <=> Glycerone phosphate + D-Erythrose 4-phosphate (R01829, EC 4.1.2.13). Catalysed by fructose-bisphosphate aldolase, class II: Spro_1033, Spro_2255, Spro_3944; fructose-bisphosphate aldolase, class I: Spro_3568.
(9) From the product of step 7: D-Erythrose 4-phosphate + D-Fructose 6-phosphate <=> Sedoheptulose 7-phosphate + D-Glyceraldehyde 3-phosphate. Reaction R08575 (Spro_0688, Spro_3479), as in step 7 of module M00004.
(10) From the product of step 8: Sedoheptulose 1,7-bisphosphate => Sedoheptulose 7-phosphate. Reaction R01845. No gene is listed for this step.
(11) Sedoheptulose 7-phosphate + D-Glyceraldehyde 3-phosphate <=> D-Ribose 5-phosphate + D-Xylulose 5-phosphate. Reaction R01641 (Spro_3480, Spro_3954), as in step 6 of module M00004.
(12) D-Ribose 5-phosphate <=> D-Ribulose 5-phosphate. Reaction R01056 (Spro_3924), as in step 5 of module M00004.
(13) From the product of step 11: D-Xylulose 5-phosphate <=> D-Ribulose 5-phosphate. Reaction R01529 (Spro_4601), as in step 4 of module M00004.
(14) D-Ribulose 5-phosphate => D-Ribulose 1,5-bisphosphate. ATP + D-Ribulose 5-phosphate <=> ADP + D-Ribulose 1,5-bisphosphate (R01523, EC 2.7.1.19). Catalysed by phosphoribulokinase: Spro_4578.

Reductive citrate cycle (Arnon-Buchanan cycle) (module M00173, partly present):
(1) Acetyl-CoA <=> Pyruvate. Reaction R01196 (Spro_2604), as in the alternative to steps 1-3 of module M00307. Alternatively: Reaction R10866 (Spro_2604), as in the alternative to steps 1-3 of module M00307.
(2) Pyruvate => Phosphoenolpyruvate. ATP + Pyruvate + H2O <=> AMP + Phosphoenolpyruvate + Orthophosphate (R00199, EC 2.7.9.2). Catalysed by pyruvate, water dikinase: Spro_2174.
(3) Phosphoenolpyruvate => Oxaloacetate. Orthophosphate + Oxaloacetate <=> H2O + Phosphoenolpyruvate + CO2 (R00345, EC 4.1.1.31). Catalysed by phosphoenolpyruvate carboxylase: Spro_4783.
(4) Oxaloacetate <=> (S)-Malate. Reaction R00342 (Spro_0469), as in step 10 of module M00009.
(5) (S)-Malate <=> Fumarate. Reaction R01082 (Spro_4022, Spro_2279), as in step 9 of module M00009.
(6) Fumarate <=> Succinate. Reaction R02164 (Spro_1265, Spro_1266, Spro_1263, Spro_1264, Spro_0419, Spro_0418, Spro_0417, Spro_0416, subunit), as in step 8 of module M00009.
(7) Succinate <=> Succinyl-CoA. Reaction R00405 (Spro_1270, Spro_1269), as in step 7 of module M00009.
(8) Succinyl-CoA <=> 2-Oxoglutarate. Reaction R01197. No gene is listed for this step.
(9) 2-Oxoglutarate <=> Isocitrate. Reaction R00267 (Spro_2025), as in step 3 of module M00009.
(10) Isocitrate => cis-Aconitate. Reaction R01900 (Spro_2654, Spro_4008), as in step 2 of module M00009.
(11) cis-Aconitate => Citrate. Reaction R01325 (Spro_2654, Spro_4008), as in step 2 of module M00009.
(12) Citrate => (3S)-Citryl-CoA. Reaction R01322. No gene is listed for this step.
(13) (3S)-Citryl-CoA => Oxaloacetate + Acetyl-CoA. Reaction R00354. No gene is listed for this step.

Further reactions:
* Acetyl-CoA => Malonyl-CoA. ATP + Acetyl-CoA + HCO3- <=> ADP + Orthophosphate + Malonyl-CoA (R00742, EC 6.4.1.2). Catalysed by acetyl-CoA carboxylase, biotin carboxylase subunit: Spro_4418; acetyl-CoA carboxylase carboxyl transferase subunit alpha: Spro_3774; acetyl-CoA carboxylase carboxyl transferase subunit beta: Spro_3332; acetyl-CoA carboxylase biotin carboxyl carrier protein: Spro_4417.
* 3-Hydroxypropionyl-CoA => Propenoyl-CoA. 3-Hydroxypropionyl-CoA <=> Propenoyl-CoA + H2O (R03045, EC 4.2.1.17). Catalysed by 3-hydroxyacyl-CoA dehydrogenase / enoyl-CoA hydratase / 3-hydroxybutyryl-CoA epimerase: Spro_3378; 3-hydroxyacyl-CoA dehydrogenase / enoyl-CoA hydratase / 3-hydroxybutyryl-CoA epimerase / enoyl-CoA isomerase: Spro_0261.
* Crotonoyl-CoA <=> (S)-3-Hydroxybutanoyl-CoA. (S)-3-Hydroxybutanoyl-CoA <=> Crotonoyl-CoA + H2O (R03026, EC 4.2.1.17). Catalysed by 3-hydroxyacyl-CoA dehydrogenase / enoyl-CoA hydratase / 3-hydroxybutyryl-CoA epimerase: Spro_3378; 3-hydroxyacyl-CoA dehydrogenase / enoyl-CoA hydratase / 3-hydroxybutyryl-CoA epimerase / enoyl-CoA isomerase: Spro_0261.
* (S)-3-Hydroxybutanoyl-CoA <=> Acetoacetyl-CoA. (S)-3-Hydroxybutanoyl-CoA + NAD+ <=> Acetoacetyl-CoA + NADH + H+ (R01975, EC 1.1.1.35). Catalysed by 3-hydroxyacyl-CoA dehydrogenase / enoyl-CoA hydratase / 3-hydroxybutyryl-CoA epimerase: Spro_3378; 3-hydroxyacyl-CoA dehydrogenase / enoyl-CoA hydratase / 3-hydroxybutyryl-CoA epimerase / enoyl-CoA isomerase: Spro_0261.
* Acetoacetyl-CoA <=> Acetyl-CoA. 2 Acetyl-CoA <=> CoA + Acetoacetyl-CoA (R00238, EC 2.3.1.16, 2.3.1.9). Catalysed by acetyl-CoA C-acetyltransferase: Spro_0592, Spro_4857.
* Hydrogen peroxide => Oxygen. 2 Hydrogen peroxide <=> Oxygen + 2 H2O (R00009, EC 1.11.1.6). Catalysed by catalase: Spro_0377, Spro_3278.
* Glycine => L-Serine. 5,10-Methylenetetrahydrofolate + Glycine + H2O <=> Tetrahydrofolate + L-Serine (R00945, EC 2.1.2.1). Catalysed by glycine hydroxymethyltransferase: Spro_3638.
* (S)-Malate <=> Pyruvate. (S)-Malate + NAD+ <=> Pyruvate + CO2 + NADH + H+ (R00214, EC 1.1.1.38). Catalysed by malate dehydrogenase (oxaloacetate-decarboxylating): Spro_1567.
* Acetate => Acetyl-CoA. ATP + Acetate + CoA <=> AMP + Diphosphate + Acetyl-CoA (R00235, EC 6.2.1.1). Catalysed by acetyl-CoA synthetase: Spro_0297.
* CO2 => Formate. CO2 + Hydrogen <=> Formate (R12754, EC 1.17.98.5). Catalysed by formate dehydrogenase (hydrogenase) / hydrogen-dependent carbon dioxide reductase: Spro_2424.
* 10-Formyltetrahydrofolate => 5,10-Methenyltetrahydrofolate. 5,10-Methenyltetrahydrofolate + H2O <=> 10-Formyltetrahydrofolate + H+ (R01655, EC 3.5.4.9). Catalysed by methylenetetrahydrofolate dehydrogenase (NADP+) / methenyltetrahydrofolate cyclohydrolase: Spro_1168.
* 5,10-Methenyltetrahydrofolate => 5,10-Methylenetetrahydrofolate. 5,10-Methylenetetrahydrofolate + NADP+ <=> 5,10-Methenyltetrahydrofolate + NADPH (R01220, EC 1.5.1.5). Catalysed by methylenetetrahydrofolate dehydrogenase (NADP+) / methenyltetrahydrofolate cyclohydrolase: Spro_1168.
* 5,10-Methylenetetrahydrofolate => 5-Methyltetrahydrofolate. 5-Methyltetrahydrofolate + NAD+ <=> 5,10-Methylenetetrahydrofolate + NADH + H+ (R07168, EC 1.5.1.54). Catalysed by methylenetetrahydrofolate reductase (NADH): Spro_4784.
* 3-Oxopropanoate => Acetyl-CoA. 3-Oxopropanoate + CoA + NAD+ <=> Acetyl-CoA + CO2 + NADH + H+ (R00705, EC 1.2.1.18, 1.2.1.27). Catalysed by malonate-semialdehyde dehydrogenase (acetylating) / methylmalonate-semialdehyde dehydrogenase: Spro_0606, Spro_4663.
* 3-Oxopropanoate => Acetyl-CoA. 3-Oxopropanoate + CoA + NADP+ <=> Acetyl-CoA + CO2 + NADPH + H+ (R00706, EC 1.2.1.18). Catalysed by malonate-semialdehyde dehydrogenase (acetylating) / methylmalonate-semialdehyde dehydrogenase: Spro_0606, Spro_4663.
* 2-Dehydro-3-deoxy-D-gluconate => 2-Dehydro-3-deoxy-6-phospho-D-gluconate. ATP + 2-Dehydro-3-deoxy-D-gluconate <=> ADP + 2-Dehydro-3-deoxy-6-phospho-D-gluconate (R01541, EC 2.7.1.45). Catalysed by 2-dehydro-3-deoxygluconokinase: Spro_0059, Spro_4750.
* Oxaloacetate => Phosphoenolpyruvate. ATP + Oxaloacetate <=> ADP + Phosphoenolpyruvate + CO2 (R00341, EC 4.1.1.49). Catalysed by phosphoenolpyruvate carboxykinase (ATP): Spro_2098, Spro_4617.
* (S)-Malate <=> Pyruvate + CO2. (S)-Malate + NADP+ <=> Pyruvate + CO2 + NADPH + H+ (R00216, EC 1.1.1.40). Catalysed by malate dehydrogenase (oxaloacetate-decarboxylating)(NADP+): Spro_3472.
* D-Ribose 5-phosphate <=> 5-Phospho-alpha-D-ribose 1-diphosphate. ATP + D-Ribose 5-phosphate <=> AMP + 5-Phospho-alpha-D-ribose 1-diphosphate (R01049, EC 2.7.6.1). Catalysed by ribose-phosphate pyrophosphokinase: Spro_1986.
* 2-Oxoglutarate <=> L-Glutamate. L-Glutamate + NADP+ + H2O <=> 2-Oxoglutarate + Ammonia + NADPH + H+ (R00248, EC 1.4.1.3). Catalysed by glutamate dehydrogenase (NAD(P)+): Spro_2473.
* (Z)-But-2-ene-1,2,3-tricarboxylate <=> (2S,3R)-3-Hydroxybutane-1,2,3-tricarboxylate. (2S,3R)-3-Hydroxybutane-1,2,3-tricarboxylate <=> (Z)-But-2-ene-1,2,3-tricarboxylate + H2O (R04425, EC 4.2.1.99). Catalysed by aconitate hydratase 2 / 2-methylisocitrate dehydratase: Spro_4008; aconitate hydratase A / 2-methylisocitrate dehydratase: Spro_2654.
* Crotonoyl-CoA => Butanoyl-CoA. Butanoyl-CoA + NAD+ <=> Crotonoyl-CoA + NADH + H+ (R01171, EC 1.3.1.44). Catalysed by enoyl-[acyl-carrier protein] reductase / trans-2-enoyl-CoA reductase (NAD+): Spro_1949.
* (S)-3-Hydroxybutanoyl-CoA <=> Acetoacetyl-CoA. (S)-3-Hydroxybutanoyl-CoA + NADP+ <=> Acetoacetyl-CoA + NADPH + H+ (R01976, EC 1.1.1.157). Catalysed by 3-hydroxybutyryl-CoA dehydrogenase: Spro_0593, Spro_1832, Spro_3079.
* 2-Oxoglutarate => Succinyl-CoA. 2-Oxoglutarate + CoA + NAD+ <=> Succinyl-CoA + CO2 + NADH + H+ (R08549, EC 1.2.1.105). Catalysed by 2-oxoglutarate dehydrogenase E1 component: Spro_1267; dihydrolipoyl dehydrogenase: Spro_4009, Spro_4777; 2-oxoglutarate dehydrogenase E2 component (dihydrolipoamide succinyltransferase): Spro_1268.
* alpha-D-Glucose 6-phosphate <=> beta-D-Fructose 6-phosphate (R02740, EC 5.3.1.9). Catalysed by glucose-6-phosphate isomerase: Spro_4477; glucose-6-phosphate isomerase, archaeal: Spro_4276, Spro_4277.
* L-Serine => Ammonia + Pyruvate. L-Serine <=> Pyruvate + Ammonia (R00220, EC 4.3.1.17, 4.3.1.19). Catalysed by L-serine dehydratase: Spro_1629, Spro_2810; threonine dehydratase: Spro_0037, Spro_1638, Spro_4756.
* Ammonia => Carbamoyl phosphate. ATP + Ammonia + HCO3- <=> ADP + Carbamoyl phosphate + H2O (R00150, EC 2.7.2.2). Catalysed by carbamate kinase: Spro_3187.
* Formate => CO2. Formate + NAD+ <=> H+ + CO2 + NADH (R00519, EC 1.17.1.9). Catalysed by formate dehydrogenase major subunit: Spro_0083, Spro_0084; formate dehydrogenase iron-sulfur subunit: Spro_0085; formate dehydrogenase subunit gamma: Spro_0086.
* D-Gluconic acid => 6-Phospho-D-gluconate. ATP + D-Gluconic acid <=> ADP + 6-Phospho-D-gluconate (R01737, EC 2.7.1.12). Catalysed by gluconokinase: Spro_4497, Spro_4650.
* Formaldehyde => Formate. S-Formylglutathione + H2O <=> Formate + Glutathione (R00527, EC 3.1.2.12). Catalysed by S-formylglutathione hydrolase: Spro_1556.
* Formaldehyde => Formate. S-(Hydroxymethyl)glutathione + NAD+ <=> S-Formylglutathione + NADH + H+ (R06983, EC 1.1.1.284). Catalysed by S-(hydroxymethyl)glutathione dehydrogenase / alcohol dehydrogenase: Spro_1557.
* Formaldehyde => 5,10-Methylenetetrahydromethanopterin. 5,6,7,8-Tetrahydromethanopterin + Formaldehyde <=> 5,10-Methylenetetrahydromethanopterin + H2O (R08058, EC 4.2.1.147). Catalysed by 5,6,7,8-tetrahydromethanopterin hydro-lyase: Spro_2468.
* D-Glucono-1,5-lactone => D-Gluconic acid. D-Glucono-1,5-lactone + H2O <=> D-Gluconic acid (R01519, EC 3.1.1.17). Catalysed by gluconolactonase: Spro_3932.

Modules complete in this genome:
* Serine biosynthesis, glycerate-3P => serine (M00020)
* Cysteine biosynthesis, serine => cysteine (M00021)
* Citrate cycle, first carbon oxidation, oxaloacetate => 2-oxoglutarate (M00010)
* Citrate cycle, second carbon oxidation, 2-oxoglutarate => oxaloacetate (M00011)
* Glyoxylate cycle (M00012)
* Glycolysis, core module involving three-carbon compounds (M00002)
* Pentose phosphate pathway (Pentose phosphate cycle) (M00004)
* PRPP biosynthesis, ribose-5P => PRPP (M00005)
* Pentose phosphate pathway, oxidative phase, glucose-6P => ribulose-5P (M00006)
* Glycolysis (Embden-Meyerhof pathway), glucose => pyruvate (M00001)
* Pentose phosphate pathway, non-oxidative phase, fructose-6P => ribose-5P (M00007)
* Entner-Doudoroff pathway, glucose-6P => glyceraldehyde-3P + pyruvate (M00008)
* Citrate cycle (TCA cycle, Krebs cycle) (M00009)
* Glycine cleavage system (M00621)
* Phosphate acetyltransferase-acetate kinase pathway, acetyl-CoA => acetate (M00579)
* CAM (Crassulacean acid metabolism), dark (M00168)
* Pyruvate oxidation, pyruvate => acetyl-CoA (M00307)
